One subsystem of C_acetobutylicum (DriesClose/Validation-PaRMMoSaHN), a genome-scale metabolic model of an organism or community that the file does not name: 10 reactions and 9 genes.

reaction | equation | compartment | EC | gene rule | PMID
L-Glutamate:NAD+ oxidoreductase (deaminating) | H2O + NAD + L-Glutamate <=> H+ + NH3 + NADH + 2-Oxoglutarate | cytosol | 1.4.1.3 | BCPNCO_03940 | -
(S)-alpha-hydroxyglutarate dehydrogenase | NAD + (S)-2-Hydroxyglutarate <=> H+ + NADH + 2-Oxoglutarate | cytosol | 1.1.1.399 | BCPNCO_08010 or BCPNCO_13810 | -
rxn11732 | NAD + 2-Hydroxyglutarate <=> H+ + NADH + 2-Oxoglutarate | cytosol | 1.1.1.399 | BCPNCO_08010 or BCPNCO_13810 | -
KETOGLUTREDUCT-RXN | NAD + (R)-2-Hydroxyglutarate <=> H+ + NADH + 2-Oxoglutarate | cytosol | 1.1.1.399 | BCPNCO_08010 or BCPNCO_13810 | -
Butyryl-CoA dehydrogenase (Etf complex) | 2 NADH + Crotonyl-CoA + 2 Oxidizedferredoxin => 2 NAD + Butyryl-CoA + 2 Reducedferredoxin | cytosol | 1.3.1.109 | (BCPNCO_12975 or BCPNCO_13890) and (BCPNCO_12980 or BCPNCO_13895) | -
Butanoyl-CoA:acetate CoA-transferase | Acetate + Butyryl-CoA <=> Acetyl-CoA + Butyrate | cytosol | 2.8.3.8 | BCPNCO_19940 and BCPNCO_19945 | -
Acetoacetyl-CoA:acetate CoA-transferase | Acetate + Acetoacetyl-CoA <=> Acetyl-CoA + Acetoacetate | cytosol | 2.8.3.8 | BCPNCO_19940 and BCPNCO_19945 | -
3-hydroxy-5-oxohexanoyl-CoA:acetate CoA-transferase | H+ + Acetyl-CoA + 3-Hydroxy-5-oxohexanoate <=> Acetate + 3-Hydroxy-5-oxohexanoyl-CoA | cytosol | 2.8.3.8 | BCPNCO_19940 and BCPNCO_19945 | -
Acyl-CoA:acetate CoA-transferase | Acetate + Acyl-CoA => H+ + Acetyl-CoA + Alkanate | cytosol | 2.8.3.8 | BCPNCO_19940 and BCPNCO_19945 | -
Acetyl-CoA:hexanoate-CoA transferase | Acetyl-CoA + Hexanoate <=> Acetate + Hexanoyl-CoA | cytosol | 2.8.3.8 | BCPNCO_19940 and BCPNCO_19945 | -

Genes: BCPNCO_03940, BCPNCO_19940, BCPNCO_19945, BCPNCO_08010, BCPNCO_13810, BCPNCO_12975, BCPNCO_13890, BCPNCO_12980, BCPNCO_13895

Subsystem: L-glutamate degradation XI (reductive Stickland reaction)